Pyrimidine metabolism in an organism or community that the file does not name
Subsystem of lane821s003042_shovill (franciscozorrilla/soil_auxo), a genome-scale metabolic model of an organism or community that the file does not name. It holds 4 reactions and 3 genes.
The model file names no subsystems; reactions are grouped by the subsystem or pathway that their identifiers have in BiGG, VMH, KEGG or MetaCyc, so a group may be only a fragment of its pathway.

1. DCMP deaminase, EC 3.5.4.12
   DCMP + H2O + H+ → DUMP + Ammonium  (cytosol)
   Genes: contig00001_597

2. Pyrimidine-nucleoside phosphorylase (cytosine), EC 2.4.2.2
   Cytosine + Alpha-D-Ribose 1-phosphate ⇌ Cytidine + Phosphate  (cytosol)
   Genes: contig00001_800

3. ITP:cytidine 5'-phosphotransferase, EC 2.7.1.48
   Cytidine + ITP → CMP + H+ + IDP  (cytosol)
   Genes: contig00001_568

4. Uridine kinase (ITP:Uridine), EC 2.7.1.48
   ITP + Uridine → H+ + IDP + UMP  (cytosol)
   Genes: contig00001_568

Genes: contig00001_597, contig00001_568, contig00001_800